Cardiolipin Biosynthesis CL(18:2(9Z,12Z)/20:4(5Z,8Z,11Z,14Z)/20:4(5Z,8Z,11Z,14Z)/18:1(11Z)) (SMP0094930, PW095951)

Organism: Rattus norvegicus
Category: Metabolic

Description
Cardiolipin (CL) is an important component of the inner mitochondrial membrane where it constitutes about 20% of the total lipid composition. It is essential for the optimal function of numerous enzymes that are involved in mitochondrial energy metabolism (Wikipedia). Cardiolipin biosynthesis occurs mainly in the mitochondria, but there also exists an alternative synthesis route for CDP-diacylglycerol that takes place in the endoplasmic reticulum. This second route may supplement this pathway. All membrane-localized enzymes are coloured dark green in the image. First, dihydroxyacetone phosphate (or glycerone phosphate) from glycolysis is used by the cytosolic enzyme glycerol-3-phosphate dehydrogenase [NAD(+)] to synthesize sn-glycerol 3-phosphate. Second, the mitochondrial outer membrane enzyme glycerol-3-phosphate acyltransferase esterifies an acyl-group to the sn-1 position of sn-glycerol 3-phosphate to form 1-acyl-sn-glycerol 3-phosphate (lysophosphatidic acid or LPA). Third, the enzyme 1-acyl-sn-glycerol-3-phosphate acyltransferase converts LPA into phosphatidic acid (PA or 1,2-diacyl-sn-glycerol 3-phosphate) by esterifying an acyl-group to the sn-2 position of the glycerol backbone. PA is then transferred to the inner mitochondrial membrane to continue cardiolipin synthesis. Fourth, magnesium-dependent phosphatidate cytidylyltransferase catalyzes the conversion of PA into CDP-diacylglycerol. Fifth, CDP-diacylglycerol--glycerol-3-phosphate 3-phosphatidyltransferase synthesizes phosphatidylglycerophosphate (PGP). Sixth, phosphatidylglycerophosphatase and protein-tyrosine phosphatase dephosphorylates PGP to form phosphatidylglycerol (PG). Last, cardiolipin synthase catalyzes the synthesis of cardiolipin by transferring a phosphatidyl group from a second CDP-diacylglycerol to PG. It requires a divalent metal cation cofactor.

Proteins
Phosphatidate cytidylyltransferase (Cds2, G3V8W2); Phosphatidylglycerophosphatase and protein-tyrosine phosphatase 1 (Ptpmt1, G3V7B6); CDP-diacylglycerol--glycerol-3-phosphate 3-phosphatidyltransferase (Pgs1, D4A5W8); Cardiolipin synthase (CMP-forming) (Crls1, Q5U2V5); Glycerol-3-phosphate dehydrogenase [NAD(+)] (Gpd1l, D3ZAP9); Glycerol-3-phosphate acyltransferase 2, mitochondrial (Gpat2, D3ZI76); 1-acylglycerol-3-phosphate O-acyltransferase 1

Metabolites
Arachidonyl-CoA; CDP-DG(18:2(9Z,12Z)/20:4(5Z,8Z,11Z,14Z)); CDP-DG(20:4(5Z,8Z,11Z,14Z)/18:1(11Z)); CL(18:2(9Z,12Z)/20:4(5Z,8Z,11Z,14Z)/20:4(5Z,8Z,11Z,14Z)/18:1(11Z)); Coenzyme A; Cytidine monophosphate; Cytidine triphosphate; Dihydroxyacetone phosphate; Glycerol 3-phosphate; Hydrogen Ion; LPA(18:2(9Z,12Z)/0:0); Linoleoyl-CoA; NAD; NADH; PA(18:2(9Z,12Z)/20:4(5Z,8Z,11Z,14Z)); PG(18:2(9Z,12Z)/20:4(5Z,8Z,11Z,14Z)); PGP(18:2(9Z,12Z)/20:4(5Z,8Z,11Z,14Z)); Phosphate; Pyrophosphate; Water

Reactions and transport
1. NADH + Dihydroxyacetone phosphate + Hydrogen Ion => NAD + Glycerol 3-phosphate; enzyme: Glycerol-3-phosphate dehydrogenase [NAD(+)], cytoplasmic (Gpd1l)
2. Linoleoyl-CoA + Glycerol 3-phosphate => Coenzyme A + LPA(18:2(9Z,12Z)/0:0); enzyme: Glycerol-3-phosphate acyltransferase 2, mitochondrial (Gpat2)
3. Arachidonyl-CoA + LPA(18:2(9Z,12Z)/0:0) => Coenzyme A + PA(18:2(9Z,12Z)/20:4(5Z,8Z,11Z,14Z)); enzyme: 1-acylglycerol-3-phosphate O-acyltransferase 1
4. Transport: PA(18:2(9Z,12Z)/20:4(5Z,8Z,11Z,14Z)) [Mitochondrial Outer Membrane] => PA(18:2(9Z,12Z)/20:4(5Z,8Z,11Z,14Z)) [Mitochondrial Inner Membrane]
5. Cytidine triphosphate + PA(18:2(9Z,12Z)/20:4(5Z,8Z,11Z,14Z)) => CDP-DG(18:2(9Z,12Z)/20:4(5Z,8Z,11Z,14Z)) + Pyrophosphate; enzyme: Phosphatidate cytidylyltransferase (Cds2); EC 2.7.7.41
6. CDP-DG(18:2(9Z,12Z)/20:4(5Z,8Z,11Z,14Z)) + Glycerol 3-phosphate => Cytidine monophosphate + PGP(18:2(9Z,12Z)/20:4(5Z,8Z,11Z,14Z)); enzyme: CDP-diacylglycerol--glycerol-3-phosphate 3-phosphatidyltransferase (Pgs1); EC 2.7.8.5
7. Water + PGP(18:2(9Z,12Z)/20:4(5Z,8Z,11Z,14Z)) => PG(18:2(9Z,12Z)/20:4(5Z,8Z,11Z,14Z)) + Phosphate; enzyme: Phosphatidylglycerophosphatase and protein-tyrosine phosphatase 1 (Ptpmt1)
8. CDP-DG(20:4(5Z,8Z,11Z,14Z)/18:1(11Z)) + PG(18:2(9Z,12Z)/20:4(5Z,8Z,11Z,14Z)) => Cytidine monophosphate + CL(18:2(9Z,12Z)/20:4(5Z,8Z,11Z,14Z)/20:4(5Z,8Z,11Z,14Z)/18:1(11Z)); enzyme: Cardiolipin synthase (CMP-forming) (Crls1)

Linked pathways
Glycolysis via Dihydroxyacetone phosphate